One subsystem of Citrobacter_freundii_UCI_32_SEED_model (linsalrob/Genotype-Phenotype-Modeling), a genome-scale metabolic model of Citrobacter freundii UCI 32: 3 reactions and 3 genes.
The model file names no subsystems; reactions are grouped by the subsystem or pathway that their identifiers have in BiGG, VMH, KEGG or MetaCyc, so a group may be only a fragment of its pathway.

1. 3-Oxopropanoate:NAD+ oxidoreductase (decarboxylating,, EC 1.2.1.18
   NAD + CoA + 3-Oxopropanoate ⇌ CO2 + NADH + Acetyl-CoA  (cytosol_0)
   Genes: kb|g.212103.CDS.3899

2. L-Aspartate 1-carboxy-lyase, EC 4.1.1.11
   H+ + L-Aspartate → beta-Alanine + CO2  (cytosol_0)
   Genes: kb|g.212103.CDS.32

3. Pantoate beta alanine ligase AMP forming, EC 6.3.2.1
   beta-Alanine + ATP + Pantoate → AMP + PAN + PPi  (cytosol_0)
   Genes: kb|g.212103.CDS.333

Subsystem: beta-Alanine metabolism